Sulfur metabolism in Streptomyces scabies (strain 87.22)
Subsystem of Path2Models BMID000000140210, a genome-scale metabolic model of Streptomyces scabies (strain 87.22). It holds 16 reactions and 30 genes.
The model assigns no subsystems; reactions are grouped by the KEGG pathway of their KEGG reaction, so a group may be only a fragment of its pathway. Arrows are two-way because the pipeline did not curate directions.

1. O3-acetyl-L-serine:hydrogen-sulfide 2-amino-2-carboxyethyltransferase (MNXR30965_i), EC 2.5.1.47, 2.5.1.49, 2.5.1.65, 4.2.99.8
   acetate + L-cysteine zwitterion ⇌ O-acetyl-L-serine zwitterion + hydrogen sulfide  (intracellular)
   Genes: SCAB_19721 or SCAB_56551 or SCAB_81941 or SCAB_82971 or SCAB_89801 or MetaCyc_GJ76_5524_MONOMER or MetaCyc_GJ76_8023_MONOMER or MetaCyc_GJ76_8427_MONOMER or MetaCyc_GJ76_8788_MONOMER
   KEGG R00897

2. acetyl-CoA:L-serine O-acetyltransferase (MNXR4808_i), EC 2.3.1.30
   CoA + O-acetyl-L-serine zwitterion ⇌ acetyl-CoA(4-) + L-serine  (intracellular)
   KEGG R00586

3. O4-succinyl-L-homoserine:hydrogen sulfide S-(3-amino-3-carboxypropyl)transferase (MNXR32404_i), EC 2.5.1.-, 2.5.1.48, 4.2.99.9
   O-succinyl-L-homoserinate(1-) + hydrogen sulfide ⇌ homocysteine zwitterion + succinate(2-)  (intracellular)
   Genes: SCAB_34371
   KEGG R01288

4. Taurine, 2-oxoglutarate:O2 oxidoreductase (sulfite-forming) (MNXR4987_i), EC 1.14.11.17
   CO(2) + ammonioacetaldehyde + succinate(2-) + HSO(3)(-) ⇌ 2-oxoglutarate + taurine + dioxygen  (intracellular)
   Genes: SCAB_47471 or SCAB_59741
   KEGG R05320

5. methanesulfonate,NADH:oxygen oxidoreductase (MNXR8938_i), EC 1.14.13.111
   H2O + formaldehyde + NAD(+) + HSO(3)(-) ⇌ H(+) + NADH(2-) + methanesulfonate + dioxygen  (intracellular)
   Genes: MetaCyc_GJ76_8339_MONOMER
   KEGG R09513

6. alkanesulfonate, reduced-FMN:oxygen oxidoreductase (MNXR60372_i), EC 1.14.14.5
   2 H(+) + H2O + aldehyde + flavin mononucleotide + HSO(3)(-) ⇌ FMNH2 + dioxygen + an alkanesulfonate  (intracellular)
   Genes: MetaCyc_GJ76_8339_MONOMER
   KEGG R07210

7. Hydrogen-sulfide:ferredoxin oxidoreductase (MNXR56739_i), EC 1.8.7.1
   8 H(+) + 3 reduced ferredoxin + HSO(3)(-) ⇌ 3 oxidized ferredoxin + 3 H2O + hydrogen sulfide  (intracellular)
   Genes: SCAB_19771 or MetaCyc_GJ76_1875_MONOMER or MetaCyc_GJ76_6102_MONOMER or MetaCyc_GJ76_6103_MONOMER
   KEGG R00859

8. hydrogen-sulfide:NADP+ oxidoreductase (MNXR32737_i), EC 1.8.1.2, 1.8.2.2
   3 H2O + 3 NADP(+) + hydrogen sulfide ⇌ 3 H(+) + 3 NADPH + HSO(3)(-)  (intracellular)
   Genes: SCAB_19771 or MetaCyc_GJ76_1875_MONOMER or MetaCyc_GJ76_6102_MONOMER or MetaCyc_GJ76_6103_MONOMER
   KEGG R00858

9. adenosine 3',5'-bisphosphate,sulfite:oxidized-thioredoxin oxidoreductase (3'-phosphoadenosine-5'-phosphosulfate -forming) (MNXR4102_i), EC 1.8.4.8
   H(+) + thioredoxin disulfide + adenosine 3',5'-bisphosphate + HSO(3)(-) ⇌ thioredoxin + 3'-phosphoadenosine-5'-phosphosulfate  (intracellular)
   Genes: SCAB_19791 or MetaCyc_GJ76_1875_MONOMER or MetaCyc_GJ76_1877_MONOMER or MetaCyc_GJ76_6102_MONOMER or MetaCyc_GJ76_6103_MONOMER
   KEGG R02021

10. ATP:adenylylsulfate 3'-phosphotransferase (MNXR513_i), EC 2.7.1.25
   H(+) + 3'-phosphoadenosine-5'-phosphosulfate + ADP ⇌ adenosine 5'-phosphosulfate + ATP  (intracellular)
   Genes: SCAB_19801 or MetaCyc_GJ76_1878_MONOMER
   KEGG R00509

11. ATP:sulfate adenylyltransferase (MNXR4764_i), EC 2.7.7.4
   H(+) + ATP + sulfate ⇌ diphosphate(3-) + adenosine 5'-phosphosulfate  (intracellular)
   Genes: SCAB_19811 or SCAB_19821 or MetaCyc_GJ76_1879_MONOMER or MetaCyc_GJ76_1880_MONOMER or MetaCyc_GJ76_2983_MONOMER
   KEGG R00529

12. 3'-Phospho-5'-adenylyl sulfate 3'-phosphohydrolase (MNXR966_i), EC 3.1.3.7
   H2O + 3'-phosphoadenosine-5'-phosphosulfate ⇌ adenosine 5'-phosphosulfate + phosphate  (intracellular)
   Genes: SCAB_19801
   KEGG R00508

13. ADP:sulfate adenylyltransferase (MNXR4859_i), EC 2.7.7.5
   H(+) + sulfate + ADP ⇌ adenosine 5'-phosphosulfate + phosphate  (intracellular)
   Genes: SCAB_19811 or SCAB_19821
   KEGG R00530

14. Adenylylsulfate sulfohydrolase (MNXR5457_i), EC 3.6.2.1
   H2O + adenosine 5'-phosphosulfate ⇌ 2 H(+) + AMP + sulfate  (intracellular)
   Genes: SCAB_19811 or SCAB_19821
   KEGG R00531

15. hydrogen-sulfide:acceptor oxidoreductase (MNXR56720_i), EC 1.8.99.1
   3 H2O + hydrogen sulfide + an oxidized electron acceptor ⇌ 6 H(+) + AH2 + HSO(3)(-)  (intracellular)
   Genes: SCAB_19771 or MetaCyc_GJ76_980_MONOMER or MetaCyc_GJ76_982_MONOMER or MetaCyc_GJ76_1875_MONOMER or MetaCyc_GJ76_6102_MONOMER or MetaCyc_GJ76_6103_MONOMER
   KEGG R00861

16. thiosulfate:cyanide sulfurtranserase (MNXR1326_i), EC 2.8.1.1
   H(+) + hydrogen cyanide + trioxidosulfanidosulfate(1-) ⇌ H(+) + isothiocyanic acid + HSO(3)(-)  (intracellular)
   Genes: MetaCyc_GJ76_2312_MONOMER or MetaCyc_GJ76_4844_MONOMER
   KEGG R01931

Genes: SCAB_19811, SCAB_19821, MetaCyc_GJ76_1879_MONOMER, MetaCyc_GJ76_1880_MONOMER, MetaCyc_GJ76_2983_MONOMER, SCAB_19801, MetaCyc_GJ76_1878_MONOMER, SCAB_34371, SCAB_19721, SCAB_56551, SCAB_81941, SCAB_82971, SCAB_89801, MetaCyc_GJ76_5524_MONOMER, MetaCyc_GJ76_8023_MONOMER, MetaCyc_GJ76_8427_MONOMER, MetaCyc_GJ76_8788_MONOMER, SCAB_47471, SCAB_59741, SCAB_19771, MetaCyc_GJ76_1875_MONOMER, MetaCyc_GJ76_6102_MONOMER, MetaCyc_GJ76_6103_MONOMER, SCAB_19791, MetaCyc_GJ76_1877_MONOMER, MetaCyc_GJ76_980_MONOMER, MetaCyc_GJ76_982_MONOMER, MetaCyc_GJ76_2312_MONOMER, MetaCyc_GJ76_4844_MONOMER, MetaCyc_GJ76_8339_MONOMER